RECON4_modified (SysBioChalmers/EnzymeConstrained_humanModels): Ascorbate and aldarate metabolism
Organism: an organism or community that the file does not name
15 reactions and 9 genes.

- H2O + lipoyllysine ⇌ lipoic acid + lysine in the cytosol. HMR_6405 (EC 3.1.1.13), encoded by LIPA or CEL.
- ascorbate + lipoic acid ⇌ dehydroascorbic acid + dihydrolipoate in the cytosol. HMR_6394 (EC 1.8.5.-), no gene assigned.
- dehydroascorbic acid + H2O ⇌ hydroxide + monodehydroascorbate in the cytosol. HMR_6393, no gene assigned.
- dehydroascorbic acid + H+ + NADPH → ascorbate + NADP+ in the cytosol. HMR_6396, encoded by GLRX2 or GLRX.
- ascorbate + 2 H+ + 2 O2- → dehydroascorbic acid + 2 H2O2 in the cytosol. HMR_8619, no gene assigned.
- dehydroascorbic acid + 2 GSH → ascorbate + GSSG in the cytosol. HMR_8620, no gene assigned.
- dehydroascorbic acid + H2O → 2,3-diketo-L-gulonate in the cytosol. HMR_8621, no gene assigned.
- 2,3-diketo-L-gulonate + H2O → CO2 + L-lyxonate in the cytosol. HMR_8622, no gene assigned.
- 2,3-diketo-L-gulonate + H2O → CO2 + L-xylonate in the cytosol. HMR_8623, no gene assigned.
- 2,3-diketo-L-gulonate + H2O2 → oxalate + threonate in the cytosol. HMR_8624, no gene assigned.
- 2,3-diketo-L-gulonate + H2O → L-erythrulose + oxalate in the cytosol. HMR_8625, no gene assigned.
- D-glucurono-6,3-lactone + H2O ⇌ glucuronate in the endoplasmic reticulum. HMR_8345, no gene assigned.
- H2O + L-gulono-1,4-lactone ⇌ L-gulonate in the endoplasmic reticulum. HMR_8346, no gene assigned.
- D-glucurono-6,3-lactone + H+ + NADPH ⇌ L-gulono-1,4-lactone + NADP+ in the cytosol. HMR_8348, no gene assigned.
- D-glucurono-6,3-lactone + 2 H2O + NAD+ → D-glucarate + H+ + NADH in the cytosol. HMR_8349 (EC 1.2.1.3), encoded by ALDH3A2 or ALDH2 or ALDH1B1 or ALDH9A1 or ALDH7A1.

Genes: GLRX2, GLRX, LIPA, CEL, ALDH3A2, ALDH2, ALDH1B1, ALDH9A1, ALDH7A1